Tryptophan metabolism in Coxiella burnetii RSA 331
Subsystem of 360115.5 (emmamglass/PATHGENN), a genome-scale metabolic model of Coxiella burnetii RSA 331. It holds 5 reactions and 5 genes.
The model file names no subsystems; reactions are grouped by the subsystem or pathway that their identifiers have in BiGG, VMH, KEGG or MetaCyc, so a group may be only a fragment of its pathway.
Gene identifiers with a prefix, such as csr:Cspa_c14020, appear to be sequence matches in KEGG and can belong to other species.

- Serotonin + Acetyl-CoA => N-Acetylserotonin + CoA + H+ in the cytosol. Acetyl-CoA:aralkylamine N-acetyltransferase (EC 2.3.1.87), encoded by csr:Cspa_c14020.
- 2 3-Hydroxyanthranilate + 4 O2 => 2 O2- + Cinnavalininate + 2 H2O2 + 2 H+ in the cytosol. Hydorogen-peroxide:hydrogen-peroxide oxidoreductase (EC 1.11.1.21, 1.11.1.6), encoded by cbs:COXBURSA331_A0385.
- Indole-3-acetamide + H2O => Indoleacetate + NH3 in the cytosol. Indole Acetamide Hydrolase (EC 3.5.1.4), encoded by lagg:B0E33_10030.
- NAD + CoA + 2-Oxoadipate <=> Glutaryl-CoA + NADH + CO2 in the cytosol. 2-Oxoadipate Dehydrogenase Complex (EC 1.2.4.2, 1.8.1.4, 2.3.1.61), encoded by cbu:CBU_1399.
- o-Aminomuconate + H2O => 4-Oxalocrotonate + NH3 in the cytosol. 2-Aminomuconate Aminohydrolase (EC 3.5.99.5), encoded by pact:CA264_19620.